Isoquinoline alkaloid biosynthesis in Xylella fastidiosa (strain GB514)
Subsystem of Path2Models BMID000000142089, a genome-scale metabolic model of Xylella fastidiosa (strain GB514). It holds 2 reactions and 2 genes.
The model assigns no subsystems; reactions are grouped by the KEGG pathway of their KEGG reaction, so a group may be only a fragment of its pathway. Arrows are two-way because the pipeline did not curate directions.

- 2-oxoglutarate + L-tyrosine zwitterion <-> 3-(4-hydroxyphenyl)pyruvate + L-glutamate in the intracellular. L-tyrosine:2-oxoglutarate aminotransferase (EC 2.6.1.1, 2.6.1.5, 2.6.1.57, 2.6.1.9), encoded by XFLM_00390 or XFLM_05365.
- H(+) + H2O + dioxygen + L-tyrosine zwitterion <-> H(+) + NH4(+) + 3-(4-hydroxyphenyl)pyruvate + hydrogen peroxide in the intracellular. L-Tyrosine:oxygen oxidoreductase (deaminating) (EC 1.4.3.2), encoded by XFLM_00390 or XFLM_05365.